Glycerophospholipid metabolism in Saccharomyces cerevisiae S288C (part 4 of 10)
Subsystem of ecYeastGEM_HiT (SysBioChalmers/workshops), a genome-scale metabolic model of Saccharomyces cerevisiae S288C. It holds 1019 reactions and 41 genes.

361. TAG lipase (1-16:0, 2-16:1, 3-16:1), lipid particle (arm)
   triglyceride (1-16:0, 2-16:1, 3-16:1) + H2O => pmet_r_3265  (lipid particle)
   Genes: LDH1 [YBR204C] or TGL4 [YKR089C] or TGL3 [YMR313C] or TGL5 [YOR081C]

362. TAG lipase (1-16:0, 2-16:1, 3-16:1), lipid particle (No1)
   2.2584e-05 prot_P38139 [cytoplasm] + pmet_r_3265 [lipid particle] => H+ [lipid particle] + palmitoleate [lipid particle] + diglyceride (1-16:0, 2-16:1) [lipid particle]
   Genes: LDH1 [YBR204C]

363. TAG lipase (1-16:0, 2-16:1, 3-16:1), lipid particle (No2)
   2.2584e-05 prot_P36165 [cytoplasm] + pmet_r_3265 [lipid particle] => H+ [lipid particle] + palmitoleate [lipid particle] + diglyceride (1-16:0, 2-16:1) [lipid particle]
   Genes: TGL4 [YKR089C]

364. TAG lipase (1-16:0, 2-16:1, 3-16:1), lipid particle (No3)
   2.2584e-05 prot_P40308 [cytoplasm] + pmet_r_3265 [lipid particle] => H+ [lipid particle] + palmitoleate [lipid particle] + diglyceride (1-16:0, 2-16:1) [lipid particle]
   Genes: TGL3 [YMR313C]

365. TAG lipase (1-16:0, 2-16:1, 3-16:1), lipid particle (No4)
   2.2584e-05 prot_Q12043 [cytoplasm] + pmet_r_3265 [lipid particle] => H+ [lipid particle] + palmitoleate [lipid particle] + diglyceride (1-16:0, 2-16:1) [lipid particle]
   Genes: TGL5 [YOR081C]

366. TAG lipase (1-16:0, 2-16:1, 3-18:0), lipid particle (arm)
   triglyceride (1-16:0, 2-16:1, 3-18:0) + H2O => pmet_r_3266  (lipid particle)
   Genes: LDH1 [YBR204C] or TGL4 [YKR089C] or TGL3 [YMR313C] or TGL5 [YOR081C]

367. TAG lipase (1-16:0, 2-16:1, 3-18:0), lipid particle (No1)
   2.2584e-05 prot_P38139 [cytoplasm] + pmet_r_3266 [lipid particle] => H+ [lipid particle] + stearate [lipid particle] + diglyceride (1-16:0, 2-16:1) [lipid particle]
   Genes: LDH1 [YBR204C]

368. TAG lipase (1-16:0, 2-16:1, 3-18:0), lipid particle (No2)
   2.2584e-05 prot_P36165 [cytoplasm] + pmet_r_3266 [lipid particle] => H+ [lipid particle] + stearate [lipid particle] + diglyceride (1-16:0, 2-16:1) [lipid particle]
   Genes: TGL4 [YKR089C]

369. TAG lipase (1-16:0, 2-16:1, 3-18:0), lipid particle (No3)
   2.2584e-05 prot_P40308 [cytoplasm] + pmet_r_3266 [lipid particle] => H+ [lipid particle] + stearate [lipid particle] + diglyceride (1-16:0, 2-16:1) [lipid particle]
   Genes: TGL3 [YMR313C]

370. TAG lipase (1-16:0, 2-16:1, 3-18:0), lipid particle (No4)
   2.2584e-05 prot_Q12043 [cytoplasm] + pmet_r_3266 [lipid particle] => H+ [lipid particle] + stearate [lipid particle] + diglyceride (1-16:0, 2-16:1) [lipid particle]
   Genes: TGL5 [YOR081C]

371. TAG lipase (1-16:0, 2-16:1, 3-18:1), lipid particle (arm)
   triglyceride (1-16:0, 2-16:1, 3-18:1) + H2O => pmet_r_3267  (lipid particle)
   Genes: LDH1 [YBR204C] or TGL4 [YKR089C] or TGL3 [YMR313C] or TGL5 [YOR081C]

372. TAG lipase (1-16:0, 2-16:1, 3-18:1), lipid particle (No1)
   2.2584e-05 prot_P38139 [cytoplasm] + pmet_r_3267 [lipid particle] => H+ [lipid particle] + oleate [lipid particle] + diglyceride (1-16:0, 2-16:1) [lipid particle]
   Genes: LDH1 [YBR204C]

373. TAG lipase (1-16:0, 2-16:1, 3-18:1), lipid particle (No2)
   2.2584e-05 prot_P36165 [cytoplasm] + pmet_r_3267 [lipid particle] => H+ [lipid particle] + oleate [lipid particle] + diglyceride (1-16:0, 2-16:1) [lipid particle]
   Genes: TGL4 [YKR089C]

374. TAG lipase (1-16:0, 2-16:1, 3-18:1), lipid particle (No3)
   2.2584e-05 prot_P40308 [cytoplasm] + pmet_r_3267 [lipid particle] => H+ [lipid particle] + oleate [lipid particle] + diglyceride (1-16:0, 2-16:1) [lipid particle]
   Genes: TGL3 [YMR313C]

375. TAG lipase (1-16:0, 2-16:1, 3-18:1), lipid particle (No4)
   2.2584e-05 prot_Q12043 [cytoplasm] + pmet_r_3267 [lipid particle] => H+ [lipid particle] + oleate [lipid particle] + diglyceride (1-16:0, 2-16:1) [lipid particle]
   Genes: TGL5 [YOR081C]

376. TAG lipase (1-16:1, 2-16:1, 3-16:0), lipid particle (arm)
   triglyceride (1-16:1, 2-16:1, 3-16:0) + H2O => pmet_r_3268  (lipid particle)
   Genes: LDH1 [YBR204C] or TGL4 [YKR089C] or TGL3 [YMR313C] or TGL5 [YOR081C]

377. TAG lipase (1-16:1, 2-16:1, 3-16:0), lipid particle (No1)
   2.2584e-05 prot_P38139 [cytoplasm] + pmet_r_3268 [lipid particle] => H+ [lipid particle] + palmitate [lipid particle] + diglyceride (1-16:1, 2-16:1) [lipid particle]
   Genes: LDH1 [YBR204C]

378. TAG lipase (1-16:1, 2-16:1, 3-16:0), lipid particle (No2)
   2.2584e-05 prot_P36165 [cytoplasm] + pmet_r_3268 [lipid particle] => H+ [lipid particle] + palmitate [lipid particle] + diglyceride (1-16:1, 2-16:1) [lipid particle]
   Genes: TGL4 [YKR089C]

379. TAG lipase (1-16:1, 2-16:1, 3-16:0), lipid particle (No3)
   2.2584e-05 prot_P40308 [cytoplasm] + pmet_r_3268 [lipid particle] => H+ [lipid particle] + palmitate [lipid particle] + diglyceride (1-16:1, 2-16:1) [lipid particle]
   Genes: TGL3 [YMR313C]

380. TAG lipase (1-16:1, 2-16:1, 3-16:0), lipid particle (No4)
   2.2584e-05 prot_Q12043 [cytoplasm] + pmet_r_3268 [lipid particle] => H+ [lipid particle] + palmitate [lipid particle] + diglyceride (1-16:1, 2-16:1) [lipid particle]
   Genes: TGL5 [YOR081C]

381. TAG lipase (1-16:1, 2-16:1, 3-16:1), lipid particle (arm)
   triglyceride (1-16:1, 2-16:1, 3-16:1) + H2O => pmet_r_3269  (lipid particle)
   Genes: LDH1 [YBR204C] or TGL4 [YKR089C] or TGL3 [YMR313C] or TGL5 [YOR081C]

382. TAG lipase (1-16:1, 2-16:1, 3-16:1), lipid particle (No1)
   2.2584e-05 prot_P38139 [cytoplasm] + pmet_r_3269 [lipid particle] => H+ [lipid particle] + palmitoleate [lipid particle] + diglyceride (1-16:1, 2-16:1) [lipid particle]
   Genes: LDH1 [YBR204C]

383. TAG lipase (1-16:1, 2-16:1, 3-16:1), lipid particle (No2)
   2.2584e-05 prot_P36165 [cytoplasm] + pmet_r_3269 [lipid particle] => H+ [lipid particle] + palmitoleate [lipid particle] + diglyceride (1-16:1, 2-16:1) [lipid particle]
   Genes: TGL4 [YKR089C]

384. TAG lipase (1-16:1, 2-16:1, 3-16:1), lipid particle (No3)
   2.2584e-05 prot_P40308 [cytoplasm] + pmet_r_3269 [lipid particle] => H+ [lipid particle] + palmitoleate [lipid particle] + diglyceride (1-16:1, 2-16:1) [lipid particle]
   Genes: TGL3 [YMR313C]

385. TAG lipase (1-16:1, 2-16:1, 3-16:1), lipid particle (No4)
   2.2584e-05 prot_Q12043 [cytoplasm] + pmet_r_3269 [lipid particle] => H+ [lipid particle] + palmitoleate [lipid particle] + diglyceride (1-16:1, 2-16:1) [lipid particle]
   Genes: TGL5 [YOR081C]

386. TAG lipase (1-16:1, 2-16:1, 3-18:0), lipid particle (arm)
   triglyceride (1-16:1, 2-16:1, 3-18:0) + H2O => pmet_r_3270  (lipid particle)
   Genes: LDH1 [YBR204C] or TGL4 [YKR089C] or TGL3 [YMR313C] or TGL5 [YOR081C]

387. TAG lipase (1-16:1, 2-16:1, 3-18:0), lipid particle (No1)
   2.2584e-05 prot_P38139 [cytoplasm] + pmet_r_3270 [lipid particle] => H+ [lipid particle] + stearate [lipid particle] + diglyceride (1-16:1, 2-16:1) [lipid particle]
   Genes: LDH1 [YBR204C]

388. TAG lipase (1-16:1, 2-16:1, 3-18:0), lipid particle (No2)
   2.2584e-05 prot_P36165 [cytoplasm] + pmet_r_3270 [lipid particle] => H+ [lipid particle] + stearate [lipid particle] + diglyceride (1-16:1, 2-16:1) [lipid particle]
   Genes: TGL4 [YKR089C]

389. TAG lipase (1-16:1, 2-16:1, 3-18:0), lipid particle (No3)
   2.2584e-05 prot_P40308 [cytoplasm] + pmet_r_3270 [lipid particle] => H+ [lipid particle] + stearate [lipid particle] + diglyceride (1-16:1, 2-16:1) [lipid particle]
   Genes: TGL3 [YMR313C]

390. TAG lipase (1-16:1, 2-16:1, 3-18:0), lipid particle (No4)
   2.2584e-05 prot_Q12043 [cytoplasm] + pmet_r_3270 [lipid particle] => H+ [lipid particle] + stearate [lipid particle] + diglyceride (1-16:1, 2-16:1) [lipid particle]
   Genes: TGL5 [YOR081C]

391. TAG lipase (1-16:1, 2-16:1, 3-18:1), lipid particle (arm)
   triglyceride (1-16:1, 2-16:1, 3-18:1) + H2O => pmet_r_3271  (lipid particle)
   Genes: LDH1 [YBR204C] or TGL4 [YKR089C] or TGL3 [YMR313C] or TGL5 [YOR081C]

392. TAG lipase (1-16:1, 2-16:1, 3-18:1), lipid particle (No1)
   2.2584e-05 prot_P38139 [cytoplasm] + pmet_r_3271 [lipid particle] => H+ [lipid particle] + oleate [lipid particle] + diglyceride (1-16:1, 2-16:1) [lipid particle]
   Genes: LDH1 [YBR204C]

393. TAG lipase (1-16:1, 2-16:1, 3-18:1), lipid particle (No2)
   2.2584e-05 prot_P36165 [cytoplasm] + pmet_r_3271 [lipid particle] => H+ [lipid particle] + oleate [lipid particle] + diglyceride (1-16:1, 2-16:1) [lipid particle]
   Genes: TGL4 [YKR089C]

394. TAG lipase (1-16:1, 2-16:1, 3-18:1), lipid particle (No3)
   2.2584e-05 prot_P40308 [cytoplasm] + pmet_r_3271 [lipid particle] => H+ [lipid particle] + oleate [lipid particle] + diglyceride (1-16:1, 2-16:1) [lipid particle]
   Genes: TGL3 [YMR313C]

395. TAG lipase (1-16:1, 2-16:1, 3-18:1), lipid particle (No4)
   2.2584e-05 prot_Q12043 [cytoplasm] + pmet_r_3271 [lipid particle] => H+ [lipid particle] + oleate [lipid particle] + diglyceride (1-16:1, 2-16:1) [lipid particle]
   Genes: TGL5 [YOR081C]

396. TAG lipase (1-18:0, 2-16:1, 3-16:0), lipid particle (arm)
   triglyceride (1-18:0, 2-16:1, 3-16:0) + H2O => pmet_r_3272  (lipid particle)
   Genes: LDH1 [YBR204C] or TGL4 [YKR089C] or TGL3 [YMR313C] or TGL5 [YOR081C]

397. TAG lipase (1-18:0, 2-16:1, 3-16:0), lipid particle (No1)
   2.2584e-05 prot_P38139 [cytoplasm] + pmet_r_3272 [lipid particle] => H+ [lipid particle] + palmitate [lipid particle] + diglyceride (1-18:0, 2-16:1) [lipid particle]
   Genes: LDH1 [YBR204C]

398. TAG lipase (1-18:0, 2-16:1, 3-16:0), lipid particle (No2)
   2.2584e-05 prot_P36165 [cytoplasm] + pmet_r_3272 [lipid particle] => H+ [lipid particle] + palmitate [lipid particle] + diglyceride (1-18:0, 2-16:1) [lipid particle]
   Genes: TGL4 [YKR089C]

399. TAG lipase (1-18:0, 2-16:1, 3-16:0), lipid particle (No3)
   2.2584e-05 prot_P40308 [cytoplasm] + pmet_r_3272 [lipid particle] => H+ [lipid particle] + palmitate [lipid particle] + diglyceride (1-18:0, 2-16:1) [lipid particle]
   Genes: TGL3 [YMR313C]

400. TAG lipase (1-18:0, 2-16:1, 3-16:0), lipid particle (No4)
   2.2584e-05 prot_Q12043 [cytoplasm] + pmet_r_3272 [lipid particle] => H+ [lipid particle] + palmitate [lipid particle] + diglyceride (1-18:0, 2-16:1) [lipid particle]
   Genes: TGL5 [YOR081C]

401. TAG lipase (1-18:0, 2-16:1, 3-16:1), lipid particle (arm)
   triglyceride (1-18:0, 2-16:1, 3-16:1) + H2O => pmet_r_3273  (lipid particle)
   Genes: LDH1 [YBR204C] or TGL4 [YKR089C] or TGL3 [YMR313C] or TGL5 [YOR081C]

402. TAG lipase (1-18:0, 2-16:1, 3-16:1), lipid particle (No1)
   2.2584e-05 prot_P38139 [cytoplasm] + pmet_r_3273 [lipid particle] => H+ [lipid particle] + palmitoleate [lipid particle] + diglyceride (1-18:0, 2-16:1) [lipid particle]
   Genes: LDH1 [YBR204C]

403. TAG lipase (1-18:0, 2-16:1, 3-16:1), lipid particle (No2)
   2.2584e-05 prot_P36165 [cytoplasm] + pmet_r_3273 [lipid particle] => H+ [lipid particle] + palmitoleate [lipid particle] + diglyceride (1-18:0, 2-16:1) [lipid particle]
   Genes: TGL4 [YKR089C]

404. TAG lipase (1-18:0, 2-16:1, 3-16:1), lipid particle (No3)
   2.2584e-05 prot_P40308 [cytoplasm] + pmet_r_3273 [lipid particle] => H+ [lipid particle] + palmitoleate [lipid particle] + diglyceride (1-18:0, 2-16:1) [lipid particle]
   Genes: TGL3 [YMR313C]

405. TAG lipase (1-18:0, 2-16:1, 3-16:1), lipid particle (No4)
   2.2584e-05 prot_Q12043 [cytoplasm] + pmet_r_3273 [lipid particle] => H+ [lipid particle] + palmitoleate [lipid particle] + diglyceride (1-18:0, 2-16:1) [lipid particle]
   Genes: TGL5 [YOR081C]

406. TAG lipase (1-18:0, 2-16:1, 3-18:0), lipid particle (arm)
   triglyceride (1-18:0, 2-16:1, 3-18:0) + H2O => pmet_r_3274  (lipid particle)
   Genes: LDH1 [YBR204C] or TGL4 [YKR089C] or TGL3 [YMR313C] or TGL5 [YOR081C]

407. TAG lipase (1-18:0, 2-16:1, 3-18:0), lipid particle (No1)
   2.2584e-05 prot_P38139 [cytoplasm] + pmet_r_3274 [lipid particle] => H+ [lipid particle] + stearate [lipid particle] + diglyceride (1-18:0, 2-16:1) [lipid particle]
   Genes: LDH1 [YBR204C]

408. TAG lipase (1-18:0, 2-16:1, 3-18:0), lipid particle (No2)
   2.2584e-05 prot_P36165 [cytoplasm] + pmet_r_3274 [lipid particle] => H+ [lipid particle] + stearate [lipid particle] + diglyceride (1-18:0, 2-16:1) [lipid particle]
   Genes: TGL4 [YKR089C]

409. TAG lipase (1-18:0, 2-16:1, 3-18:0), lipid particle (No3)
   2.2584e-05 prot_P40308 [cytoplasm] + pmet_r_3274 [lipid particle] => H+ [lipid particle] + stearate [lipid particle] + diglyceride (1-18:0, 2-16:1) [lipid particle]
   Genes: TGL3 [YMR313C]

410. TAG lipase (1-18:0, 2-16:1, 3-18:0), lipid particle (No4)
   2.2584e-05 prot_Q12043 [cytoplasm] + pmet_r_3274 [lipid particle] => H+ [lipid particle] + stearate [lipid particle] + diglyceride (1-18:0, 2-16:1) [lipid particle]
   Genes: TGL5 [YOR081C]

411. TAG lipase (1-18:0, 2-16:1, 3-18:1), lipid particle (arm)
   triglyceride (1-18:0, 2-16:1, 3-18:1) + H2O => pmet_r_3275  (lipid particle)
   Genes: LDH1 [YBR204C] or TGL4 [YKR089C] or TGL3 [YMR313C] or TGL5 [YOR081C]

412. TAG lipase (1-18:0, 2-16:1, 3-18:1), lipid particle (No1)
   2.2584e-05 prot_P38139 [cytoplasm] + pmet_r_3275 [lipid particle] => H+ [lipid particle] + oleate [lipid particle] + diglyceride (1-18:0, 2-16:1) [lipid particle]
   Genes: LDH1 [YBR204C]

413. TAG lipase (1-18:0, 2-16:1, 3-18:1), lipid particle (No2)
   2.2584e-05 prot_P36165 [cytoplasm] + pmet_r_3275 [lipid particle] => H+ [lipid particle] + oleate [lipid particle] + diglyceride (1-18:0, 2-16:1) [lipid particle]
   Genes: TGL4 [YKR089C]

414. TAG lipase (1-18:0, 2-16:1, 3-18:1), lipid particle (No3)
   2.2584e-05 prot_P40308 [cytoplasm] + pmet_r_3275 [lipid particle] => H+ [lipid particle] + oleate [lipid particle] + diglyceride (1-18:0, 2-16:1) [lipid particle]
   Genes: TGL3 [YMR313C]

415. TAG lipase (1-18:0, 2-16:1, 3-18:1), lipid particle (No4)
   2.2584e-05 prot_Q12043 [cytoplasm] + pmet_r_3275 [lipid particle] => H+ [lipid particle] + oleate [lipid particle] + diglyceride (1-18:0, 2-16:1) [lipid particle]
   Genes: TGL5 [YOR081C]

416. TAG lipase (1-18:1, 2-16:1, 3-16:0), lipid particle (arm)
   triglyceride (1-18:1, 2-16:1, 3-16:0) + H2O => pmet_r_3276  (lipid particle)
   Genes: LDH1 [YBR204C] or TGL4 [YKR089C] or TGL3 [YMR313C] or TGL5 [YOR081C]

417. TAG lipase (1-18:1, 2-16:1, 3-16:0), lipid particle (No1)
   2.2584e-05 prot_P38139 [cytoplasm] + pmet_r_3276 [lipid particle] => H+ [lipid particle] + palmitate [lipid particle] + diglyceride (1-18:1, 2-16:1) [lipid particle]
   Genes: LDH1 [YBR204C]

418. TAG lipase (1-18:1, 2-16:1, 3-16:0), lipid particle (No2)
   2.2584e-05 prot_P36165 [cytoplasm] + pmet_r_3276 [lipid particle] => H+ [lipid particle] + palmitate [lipid particle] + diglyceride (1-18:1, 2-16:1) [lipid particle]
   Genes: TGL4 [YKR089C]

419. TAG lipase (1-18:1, 2-16:1, 3-16:0), lipid particle (No3)
   2.2584e-05 prot_P40308 [cytoplasm] + pmet_r_3276 [lipid particle] => H+ [lipid particle] + palmitate [lipid particle] + diglyceride (1-18:1, 2-16:1) [lipid particle]
   Genes: TGL3 [YMR313C]

420. TAG lipase (1-18:1, 2-16:1, 3-16:0), lipid particle (No4)
   2.2584e-05 prot_Q12043 [cytoplasm] + pmet_r_3276 [lipid particle] => H+ [lipid particle] + palmitate [lipid particle] + diglyceride (1-18:1, 2-16:1) [lipid particle]
   Genes: TGL5 [YOR081C]

421. TAG lipase (1-18:1, 2-16:1, 3-16:1), lipid particle (arm)
   triglyceride (1-18:1, 2-16:1, 3-16:1) + H2O => pmet_r_3277  (lipid particle)
   Genes: LDH1 [YBR204C] or TGL4 [YKR089C] or TGL3 [YMR313C] or TGL5 [YOR081C]

422. TAG lipase (1-18:1, 2-16:1, 3-16:1), lipid particle (No1)
   2.2584e-05 prot_P38139 [cytoplasm] + pmet_r_3277 [lipid particle] => H+ [lipid particle] + palmitoleate [lipid particle] + diglyceride (1-18:1, 2-16:1) [lipid particle]
   Genes: LDH1 [YBR204C]

423. TAG lipase (1-18:1, 2-16:1, 3-16:1), lipid particle (No2)
   2.2584e-05 prot_P36165 [cytoplasm] + pmet_r_3277 [lipid particle] => H+ [lipid particle] + palmitoleate [lipid particle] + diglyceride (1-18:1, 2-16:1) [lipid particle]
   Genes: TGL4 [YKR089C]

424. TAG lipase (1-18:1, 2-16:1, 3-16:1), lipid particle (No3)
   2.2584e-05 prot_P40308 [cytoplasm] + pmet_r_3277 [lipid particle] => H+ [lipid particle] + palmitoleate [lipid particle] + diglyceride (1-18:1, 2-16:1) [lipid particle]
   Genes: TGL3 [YMR313C]

425. TAG lipase (1-18:1, 2-16:1, 3-16:1), lipid particle (No4)
   2.2584e-05 prot_Q12043 [cytoplasm] + pmet_r_3277 [lipid particle] => H+ [lipid particle] + palmitoleate [lipid particle] + diglyceride (1-18:1, 2-16:1) [lipid particle]
   Genes: TGL5 [YOR081C]

426. TAG lipase (1-18:1, 2-16:1, 3-18:0), lipid particle (arm)
   triglyceride (1-18:1, 2-16:1, 3-18:0) + H2O => pmet_r_3278  (lipid particle)
   Genes: LDH1 [YBR204C] or TGL4 [YKR089C] or TGL3 [YMR313C] or TGL5 [YOR081C]

427. TAG lipase (1-18:1, 2-16:1, 3-18:0), lipid particle (No1)
   2.2584e-05 prot_P38139 [cytoplasm] + pmet_r_3278 [lipid particle] => H+ [lipid particle] + stearate [lipid particle] + diglyceride (1-18:1, 2-16:1) [lipid particle]
   Genes: LDH1 [YBR204C]

428. TAG lipase (1-18:1, 2-16:1, 3-18:0), lipid particle (No2)
   2.2584e-05 prot_P36165 [cytoplasm] + pmet_r_3278 [lipid particle] => H+ [lipid particle] + stearate [lipid particle] + diglyceride (1-18:1, 2-16:1) [lipid particle]
   Genes: TGL4 [YKR089C]

429. TAG lipase (1-18:1, 2-16:1, 3-18:0), lipid particle (No3)
   2.2584e-05 prot_P40308 [cytoplasm] + pmet_r_3278 [lipid particle] => H+ [lipid particle] + stearate [lipid particle] + diglyceride (1-18:1, 2-16:1) [lipid particle]
   Genes: TGL3 [YMR313C]

430. TAG lipase (1-18:1, 2-16:1, 3-18:0), lipid particle (No4)
   2.2584e-05 prot_Q12043 [cytoplasm] + pmet_r_3278 [lipid particle] => H+ [lipid particle] + stearate [lipid particle] + diglyceride (1-18:1, 2-16:1) [lipid particle]
   Genes: TGL5 [YOR081C]

431. TAG lipase (1-18:1, 2-16:1, 3-18:1), lipid particle (arm)
   triglyceride (1-18:1, 2-16:1, 3-18:1) + H2O => pmet_r_3279  (lipid particle)
   Genes: LDH1 [YBR204C] or TGL4 [YKR089C] or TGL3 [YMR313C] or TGL5 [YOR081C]

432. TAG lipase (1-18:1, 2-16:1, 3-18:1), lipid particle (No1)
   2.2584e-05 prot_P38139 [cytoplasm] + pmet_r_3279 [lipid particle] => H+ [lipid particle] + oleate [lipid particle] + diglyceride (1-18:1, 2-16:1) [lipid particle]
   Genes: LDH1 [YBR204C]

433. TAG lipase (1-18:1, 2-16:1, 3-18:1), lipid particle (No2)
   2.2584e-05 prot_P36165 [cytoplasm] + pmet_r_3279 [lipid particle] => H+ [lipid particle] + oleate [lipid particle] + diglyceride (1-18:1, 2-16:1) [lipid particle]
   Genes: TGL4 [YKR089C]

434. TAG lipase (1-18:1, 2-16:1, 3-18:1), lipid particle (No3)
   2.2584e-05 prot_P40308 [cytoplasm] + pmet_r_3279 [lipid particle] => H+ [lipid particle] + oleate [lipid particle] + diglyceride (1-18:1, 2-16:1) [lipid particle]
   Genes: TGL3 [YMR313C]

435. TAG lipase (1-18:1, 2-16:1, 3-18:1), lipid particle (No4)
   2.2584e-05 prot_Q12043 [cytoplasm] + pmet_r_3279 [lipid particle] => H+ [lipid particle] + oleate [lipid particle] + diglyceride (1-18:1, 2-16:1) [lipid particle]
   Genes: TGL5 [YOR081C]

436. TAG lipase (1-16:0, 2-18:1, 3-16:0), lipid particle (arm)
   triglyceride (1-16:0, 2-18:1, 3-16:0) + H2O => pmet_r_3280  (lipid particle)
   Genes: LDH1 [YBR204C] or TGL4 [YKR089C] or TGL3 [YMR313C] or TGL5 [YOR081C]

437. TAG lipase (1-16:0, 2-18:1, 3-16:0), lipid particle (No1)
   2.2584e-05 prot_P38139 [cytoplasm] + pmet_r_3280 [lipid particle] => H+ [lipid particle] + palmitate [lipid particle] + diglyceride (1-16:0, 2-18:1) [lipid particle]
   Genes: LDH1 [YBR204C]

438. TAG lipase (1-16:0, 2-18:1, 3-16:0), lipid particle (No2)
   2.2584e-05 prot_P36165 [cytoplasm] + pmet_r_3280 [lipid particle] => H+ [lipid particle] + palmitate [lipid particle] + diglyceride (1-16:0, 2-18:1) [lipid particle]
   Genes: TGL4 [YKR089C]

439. TAG lipase (1-16:0, 2-18:1, 3-16:0), lipid particle (No3)
   2.2584e-05 prot_P40308 [cytoplasm] + pmet_r_3280 [lipid particle] => H+ [lipid particle] + palmitate [lipid particle] + diglyceride (1-16:0, 2-18:1) [lipid particle]
   Genes: TGL3 [YMR313C]

440. TAG lipase (1-16:0, 2-18:1, 3-16:0), lipid particle (No4)
   2.2584e-05 prot_Q12043 [cytoplasm] + pmet_r_3280 [lipid particle] => H+ [lipid particle] + palmitate [lipid particle] + diglyceride (1-16:0, 2-18:1) [lipid particle]
   Genes: TGL5 [YOR081C]

441. TAG lipase (1-16:0, 2-18:1, 3-16:1), lipid particle (arm)
   triglyceride (1-16:0, 2-18:1, 3-16:1) + H2O => pmet_r_3281  (lipid particle)
   Genes: LDH1 [YBR204C] or TGL4 [YKR089C] or TGL3 [YMR313C] or TGL5 [YOR081C]

442. TAG lipase (1-16:0, 2-18:1, 3-16:1), lipid particle (No1)
   2.2584e-05 prot_P38139 [cytoplasm] + pmet_r_3281 [lipid particle] => H+ [lipid particle] + palmitoleate [lipid particle] + diglyceride (1-16:0, 2-18:1) [lipid particle]
   Genes: LDH1 [YBR204C]

443. TAG lipase (1-16:0, 2-18:1, 3-16:1), lipid particle (No2)
   2.2584e-05 prot_P36165 [cytoplasm] + pmet_r_3281 [lipid particle] => H+ [lipid particle] + palmitoleate [lipid particle] + diglyceride (1-16:0, 2-18:1) [lipid particle]
   Genes: TGL4 [YKR089C]

444. TAG lipase (1-16:0, 2-18:1, 3-16:1), lipid particle (No3)
   2.2584e-05 prot_P40308 [cytoplasm] + pmet_r_3281 [lipid particle] => H+ [lipid particle] + palmitoleate [lipid particle] + diglyceride (1-16:0, 2-18:1) [lipid particle]
   Genes: TGL3 [YMR313C]

445. TAG lipase (1-16:0, 2-18:1, 3-16:1), lipid particle (No4)
   2.2584e-05 prot_Q12043 [cytoplasm] + pmet_r_3281 [lipid particle] => H+ [lipid particle] + palmitoleate [lipid particle] + diglyceride (1-16:0, 2-18:1) [lipid particle]
   Genes: TGL5 [YOR081C]

446. TAG lipase (1-16:0, 2-18:1, 3-18:0), lipid particle (arm)
   triglyceride (1-16:0, 2-18:1, 3-18:0) + H2O => pmet_r_3282  (lipid particle)
   Genes: LDH1 [YBR204C] or TGL4 [YKR089C] or TGL3 [YMR313C] or TGL5 [YOR081C]

447. TAG lipase (1-16:0, 2-18:1, 3-18:0), lipid particle (No1)
   2.2584e-05 prot_P38139 [cytoplasm] + pmet_r_3282 [lipid particle] => H+ [lipid particle] + stearate [lipid particle] + diglyceride (1-16:0, 2-18:1) [lipid particle]
   Genes: LDH1 [YBR204C]

448. TAG lipase (1-16:0, 2-18:1, 3-18:0), lipid particle (No2)
   2.2584e-05 prot_P36165 [cytoplasm] + pmet_r_3282 [lipid particle] => H+ [lipid particle] + stearate [lipid particle] + diglyceride (1-16:0, 2-18:1) [lipid particle]
   Genes: TGL4 [YKR089C]

449. TAG lipase (1-16:0, 2-18:1, 3-18:0), lipid particle (No3)
   2.2584e-05 prot_P40308 [cytoplasm] + pmet_r_3282 [lipid particle] => H+ [lipid particle] + stearate [lipid particle] + diglyceride (1-16:0, 2-18:1) [lipid particle]
   Genes: TGL3 [YMR313C]

450. TAG lipase (1-16:0, 2-18:1, 3-18:0), lipid particle (No4)
   2.2584e-05 prot_Q12043 [cytoplasm] + pmet_r_3282 [lipid particle] => H+ [lipid particle] + stearate [lipid particle] + diglyceride (1-16:0, 2-18:1) [lipid particle]
   Genes: TGL5 [YOR081C]

451. TAG lipase (1-16:0, 2-18:1, 3-18:1), lipid particle (arm)
   triglyceride (1-16:0, 2-18:1, 3-18:1) + H2O => pmet_r_3283  (lipid particle)
   Genes: LDH1 [YBR204C] or TGL4 [YKR089C] or TGL3 [YMR313C] or TGL5 [YOR081C]

452. TAG lipase (1-16:0, 2-18:1, 3-18:1), lipid particle (No1)
   2.2584e-05 prot_P38139 [cytoplasm] + pmet_r_3283 [lipid particle] => H+ [lipid particle] + oleate [lipid particle] + diglyceride (1-16:0, 2-18:1) [lipid particle]
   Genes: LDH1 [YBR204C]

453. TAG lipase (1-16:0, 2-18:1, 3-18:1), lipid particle (No2)
   2.2584e-05 prot_P36165 [cytoplasm] + pmet_r_3283 [lipid particle] => H+ [lipid particle] + oleate [lipid particle] + diglyceride (1-16:0, 2-18:1) [lipid particle]
   Genes: TGL4 [YKR089C]

454. TAG lipase (1-16:0, 2-18:1, 3-18:1), lipid particle (No3)
   2.2584e-05 prot_P40308 [cytoplasm] + pmet_r_3283 [lipid particle] => H+ [lipid particle] + oleate [lipid particle] + diglyceride (1-16:0, 2-18:1) [lipid particle]
   Genes: TGL3 [YMR313C]

455. TAG lipase (1-16:0, 2-18:1, 3-18:1), lipid particle (No4)
   2.2584e-05 prot_Q12043 [cytoplasm] + pmet_r_3283 [lipid particle] => H+ [lipid particle] + oleate [lipid particle] + diglyceride (1-16:0, 2-18:1) [lipid particle]
   Genes: TGL5 [YOR081C]

456. TAG lipase (1-16:1, 2-18:1, 3-16:0), lipid particle (arm)
   triglyceride (1-16:1, 2-18:1, 3-16:0) + H2O => pmet_r_3284  (lipid particle)
   Genes: LDH1 [YBR204C] or TGL4 [YKR089C] or TGL3 [YMR313C] or TGL5 [YOR081C]

457. TAG lipase (1-16:1, 2-18:1, 3-16:0), lipid particle (No1)
   2.2584e-05 prot_P38139 [cytoplasm] + pmet_r_3284 [lipid particle] => H+ [lipid particle] + palmitate [lipid particle] + diglyceride (1-16:1, 2-18:1) [lipid particle]
   Genes: LDH1 [YBR204C]

458. TAG lipase (1-16:1, 2-18:1, 3-16:0), lipid particle (No2)
   2.2584e-05 prot_P36165 [cytoplasm] + pmet_r_3284 [lipid particle] => H+ [lipid particle] + palmitate [lipid particle] + diglyceride (1-16:1, 2-18:1) [lipid particle]
   Genes: TGL4 [YKR089C]

459. TAG lipase (1-16:1, 2-18:1, 3-16:0), lipid particle (No3)
   2.2584e-05 prot_P40308 [cytoplasm] + pmet_r_3284 [lipid particle] => H+ [lipid particle] + palmitate [lipid particle] + diglyceride (1-16:1, 2-18:1) [lipid particle]
   Genes: TGL3 [YMR313C]

460. TAG lipase (1-16:1, 2-18:1, 3-16:0), lipid particle (No4)
   2.2584e-05 prot_Q12043 [cytoplasm] + pmet_r_3284 [lipid particle] => H+ [lipid particle] + palmitate [lipid particle] + diglyceride (1-16:1, 2-18:1) [lipid particle]
   Genes: TGL5 [YOR081C]

461. TAG lipase (1-16:1, 2-18:1, 3-16:1), lipid particle (arm)
   triglyceride (1-16:1, 2-18:1, 3-16:1) + H2O => pmet_r_3285  (lipid particle)
   Genes: LDH1 [YBR204C] or TGL4 [YKR089C] or TGL3 [YMR313C] or TGL5 [YOR081C]

462. TAG lipase (1-16:1, 2-18:1, 3-16:1), lipid particle (No1)
   2.2584e-05 prot_P38139 [cytoplasm] + pmet_r_3285 [lipid particle] => H+ [lipid particle] + palmitoleate [lipid particle] + diglyceride (1-16:1, 2-18:1) [lipid particle]
   Genes: LDH1 [YBR204C]

463. TAG lipase (1-16:1, 2-18:1, 3-16:1), lipid particle (No2)
   2.2584e-05 prot_P36165 [cytoplasm] + pmet_r_3285 [lipid particle] => H+ [lipid particle] + palmitoleate [lipid particle] + diglyceride (1-16:1, 2-18:1) [lipid particle]
   Genes: TGL4 [YKR089C]

464. TAG lipase (1-16:1, 2-18:1, 3-16:1), lipid particle (No3)
   2.2584e-05 prot_P40308 [cytoplasm] + pmet_r_3285 [lipid particle] => H+ [lipid particle] + palmitoleate [lipid particle] + diglyceride (1-16:1, 2-18:1) [lipid particle]
   Genes: TGL3 [YMR313C]

465. TAG lipase (1-16:1, 2-18:1, 3-16:1), lipid particle (No4)
   2.2584e-05 prot_Q12043 [cytoplasm] + pmet_r_3285 [lipid particle] => H+ [lipid particle] + palmitoleate [lipid particle] + diglyceride (1-16:1, 2-18:1) [lipid particle]
   Genes: TGL5 [YOR081C]

466. TAG lipase (1-16:1, 2-18:1, 3-18:0), lipid particle (arm)
   triglyceride (1-16:1, 2-18:1, 3-18:0) + H2O => pmet_r_3286  (lipid particle)
   Genes: LDH1 [YBR204C] or TGL4 [YKR089C] or TGL3 [YMR313C] or TGL5 [YOR081C]

467. TAG lipase (1-16:1, 2-18:1, 3-18:0), lipid particle (No1)
   2.2584e-05 prot_P38139 [cytoplasm] + pmet_r_3286 [lipid particle] => H+ [lipid particle] + stearate [lipid particle] + diglyceride (1-16:1, 2-18:1) [lipid particle]
   Genes: LDH1 [YBR204C]

468. TAG lipase (1-16:1, 2-18:1, 3-18:0), lipid particle (No2)
   2.2584e-05 prot_P36165 [cytoplasm] + pmet_r_3286 [lipid particle] => H+ [lipid particle] + stearate [lipid particle] + diglyceride (1-16:1, 2-18:1) [lipid particle]
   Genes: TGL4 [YKR089C]

469. TAG lipase (1-16:1, 2-18:1, 3-18:0), lipid particle (No3)
   2.2584e-05 prot_P40308 [cytoplasm] + pmet_r_3286 [lipid particle] => H+ [lipid particle] + stearate [lipid particle] + diglyceride (1-16:1, 2-18:1) [lipid particle]
   Genes: TGL3 [YMR313C]

470. TAG lipase (1-16:1, 2-18:1, 3-18:0), lipid particle (No4)
   2.2584e-05 prot_Q12043 [cytoplasm] + pmet_r_3286 [lipid particle] => H+ [lipid particle] + stearate [lipid particle] + diglyceride (1-16:1, 2-18:1) [lipid particle]
   Genes: TGL5 [YOR081C]

471. TAG lipase (1-16:1, 2-18:1, 3-18:1), lipid particle (arm)
   triglyceride (1-16:1, 2-18:1, 3-18:1) + H2O => pmet_r_3287  (lipid particle)
   Genes: LDH1 [YBR204C] or TGL4 [YKR089C] or TGL3 [YMR313C] or TGL5 [YOR081C]

472. TAG lipase (1-16:1, 2-18:1, 3-18:1), lipid particle (No1)
   2.2584e-05 prot_P38139 [cytoplasm] + pmet_r_3287 [lipid particle] => H+ [lipid particle] + oleate [lipid particle] + diglyceride (1-16:1, 2-18:1) [lipid particle]
   Genes: LDH1 [YBR204C]

473. TAG lipase (1-16:1, 2-18:1, 3-18:1), lipid particle (No2)
   2.2584e-05 prot_P36165 [cytoplasm] + pmet_r_3287 [lipid particle] => H+ [lipid particle] + oleate [lipid particle] + diglyceride (1-16:1, 2-18:1) [lipid particle]
   Genes: TGL4 [YKR089C]

474. TAG lipase (1-16:1, 2-18:1, 3-18:1), lipid particle (No3)
   2.2584e-05 prot_P40308 [cytoplasm] + pmet_r_3287 [lipid particle] => H+ [lipid particle] + oleate [lipid particle] + diglyceride (1-16:1, 2-18:1) [lipid particle]
   Genes: TGL3 [YMR313C]

475. TAG lipase (1-16:1, 2-18:1, 3-18:1), lipid particle (No4)
   2.2584e-05 prot_Q12043 [cytoplasm] + pmet_r_3287 [lipid particle] => H+ [lipid particle] + oleate [lipid particle] + diglyceride (1-16:1, 2-18:1) [lipid particle]
   Genes: TGL5 [YOR081C]

476. TAG lipase (1-18:0, 2-18:1, 3-16:0), lipid particle (arm)
   triglyceride (1-18:0, 2-18:1, 3-16:0) + H2O => pmet_r_3288  (lipid particle)
   Genes: LDH1 [YBR204C] or TGL4 [YKR089C] or TGL3 [YMR313C] or TGL5 [YOR081C]

477. TAG lipase (1-18:0, 2-18:1, 3-16:0), lipid particle (No1)
   2.2584e-05 prot_P38139 [cytoplasm] + pmet_r_3288 [lipid particle] => H+ [lipid particle] + palmitate [lipid particle] + diglyceride (1-18:0, 2-18:1) [lipid particle]
   Genes: LDH1 [YBR204C]

478. TAG lipase (1-18:0, 2-18:1, 3-16:0), lipid particle (No2)
   2.2584e-05 prot_P36165 [cytoplasm] + pmet_r_3288 [lipid particle] => H+ [lipid particle] + palmitate [lipid particle] + diglyceride (1-18:0, 2-18:1) [lipid particle]
   Genes: TGL4 [YKR089C]

479. TAG lipase (1-18:0, 2-18:1, 3-16:0), lipid particle (No3)
   2.2584e-05 prot_P40308 [cytoplasm] + pmet_r_3288 [lipid particle] => H+ [lipid particle] + palmitate [lipid particle] + diglyceride (1-18:0, 2-18:1) [lipid particle]
   Genes: TGL3 [YMR313C]

480. TAG lipase (1-18:0, 2-18:1, 3-16:0), lipid particle (No4)
   2.2584e-05 prot_Q12043 [cytoplasm] + pmet_r_3288 [lipid particle] => H+ [lipid particle] + palmitate [lipid particle] + diglyceride (1-18:0, 2-18:1) [lipid particle]
   Genes: TGL5 [YOR081C]

481. TAG lipase (1-18:0, 2-18:1, 3-16:1), lipid particle (arm)
   triglyceride (1-18:0, 2-18:1, 3-16:1) + H2O => pmet_r_3289  (lipid particle)
   Genes: LDH1 [YBR204C] or TGL4 [YKR089C] or TGL3 [YMR313C] or TGL5 [YOR081C]

482. TAG lipase (1-18:0, 2-18:1, 3-16:1), lipid particle (No1)
   2.2584e-05 prot_P38139 [cytoplasm] + pmet_r_3289 [lipid particle] => H+ [lipid particle] + palmitoleate [lipid particle] + diglyceride (1-18:0, 2-18:1) [lipid particle]
   Genes: LDH1 [YBR204C]

483. TAG lipase (1-18:0, 2-18:1, 3-16:1), lipid particle (No2)
   2.2584e-05 prot_P36165 [cytoplasm] + pmet_r_3289 [lipid particle] => H+ [lipid particle] + palmitoleate [lipid particle] + diglyceride (1-18:0, 2-18:1) [lipid particle]
   Genes: TGL4 [YKR089C]

484. TAG lipase (1-18:0, 2-18:1, 3-16:1), lipid particle (No3)
   2.2584e-05 prot_P40308 [cytoplasm] + pmet_r_3289 [lipid particle] => H+ [lipid particle] + palmitoleate [lipid particle] + diglyceride (1-18:0, 2-18:1) [lipid particle]
   Genes: TGL3 [YMR313C]

485. TAG lipase (1-18:0, 2-18:1, 3-16:1), lipid particle (No4)
   2.2584e-05 prot_Q12043 [cytoplasm] + pmet_r_3289 [lipid particle] => H+ [lipid particle] + palmitoleate [lipid particle] + diglyceride (1-18:0, 2-18:1) [lipid particle]
   Genes: TGL5 [YOR081C]

486. TAG lipase (1-18:0, 2-18:1, 3-18:0), lipid particle (arm)
   triglyceride (1-18:0, 2-18:1, 3-18:0) + H2O => pmet_r_3290  (lipid particle)
   Genes: LDH1 [YBR204C] or TGL4 [YKR089C] or TGL3 [YMR313C] or TGL5 [YOR081C]

487. TAG lipase (1-18:0, 2-18:1, 3-18:0), lipid particle (No1)
   2.2584e-05 prot_P38139 [cytoplasm] + pmet_r_3290 [lipid particle] => H+ [lipid particle] + stearate [lipid particle] + diglyceride (1-18:0, 2-18:1) [lipid particle]
   Genes: LDH1 [YBR204C]

488. TAG lipase (1-18:0, 2-18:1, 3-18:0), lipid particle (No2)
   2.2584e-05 prot_P36165 [cytoplasm] + pmet_r_3290 [lipid particle] => H+ [lipid particle] + stearate [lipid particle] + diglyceride (1-18:0, 2-18:1) [lipid particle]
   Genes: TGL4 [YKR089C]

489. TAG lipase (1-18:0, 2-18:1, 3-18:0), lipid particle (No3)
   2.2584e-05 prot_P40308 [cytoplasm] + pmet_r_3290 [lipid particle] => H+ [lipid particle] + stearate [lipid particle] + diglyceride (1-18:0, 2-18:1) [lipid particle]
   Genes: TGL3 [YMR313C]

490. TAG lipase (1-18:0, 2-18:1, 3-18:0), lipid particle (No4)
   2.2584e-05 prot_Q12043 [cytoplasm] + pmet_r_3290 [lipid particle] => H+ [lipid particle] + stearate [lipid particle] + diglyceride (1-18:0, 2-18:1) [lipid particle]
   Genes: TGL5 [YOR081C]

491. TAG lipase (1-18:0, 2-18:1, 3-18:1), lipid particle (arm)
   triglyceride (1-18:0, 2-18:1, 3-18:1) + H2O => pmet_r_3291  (lipid particle)
   Genes: LDH1 [YBR204C] or TGL4 [YKR089C] or TGL3 [YMR313C] or TGL5 [YOR081C]

492. TAG lipase (1-18:0, 2-18:1, 3-18:1), lipid particle (No1)
   2.2584e-05 prot_P38139 [cytoplasm] + pmet_r_3291 [lipid particle] => H+ [lipid particle] + oleate [lipid particle] + diglyceride (1-18:0, 2-18:1) [lipid particle]
   Genes: LDH1 [YBR204C]

493. TAG lipase (1-18:0, 2-18:1, 3-18:1), lipid particle (No2)
   2.2584e-05 prot_P36165 [cytoplasm] + pmet_r_3291 [lipid particle] => H+ [lipid particle] + oleate [lipid particle] + diglyceride (1-18:0, 2-18:1) [lipid particle]
   Genes: TGL4 [YKR089C]

494. TAG lipase (1-18:0, 2-18:1, 3-18:1), lipid particle (No3)
   2.2584e-05 prot_P40308 [cytoplasm] + pmet_r_3291 [lipid particle] => H+ [lipid particle] + oleate [lipid particle] + diglyceride (1-18:0, 2-18:1) [lipid particle]
   Genes: TGL3 [YMR313C]

495. TAG lipase (1-18:0, 2-18:1, 3-18:1), lipid particle (No4)
   2.2584e-05 prot_Q12043 [cytoplasm] + pmet_r_3291 [lipid particle] => H+ [lipid particle] + oleate [lipid particle] + diglyceride (1-18:0, 2-18:1) [lipid particle]
   Genes: TGL5 [YOR081C]

496. TAG lipase (1-18:1, 2-18:1, 3-16:0), lipid particle (arm)
   triglyceride (1-18:1, 2-18:1, 3-16:0) + H2O => pmet_r_3292  (lipid particle)
   Genes: LDH1 [YBR204C] or TGL4 [YKR089C] or TGL3 [YMR313C] or TGL5 [YOR081C]

497. TAG lipase (1-18:1, 2-18:1, 3-16:0), lipid particle (No1)
   2.2584e-05 prot_P38139 [cytoplasm] + pmet_r_3292 [lipid particle] => H+ [lipid particle] + palmitate [lipid particle] + diglyceride (1-18:1, 2-18:1) [lipid particle]
   Genes: LDH1 [YBR204C]

498. TAG lipase (1-18:1, 2-18:1, 3-16:0), lipid particle (No2)
   2.2584e-05 prot_P36165 [cytoplasm] + pmet_r_3292 [lipid particle] => H+ [lipid particle] + palmitate [lipid particle] + diglyceride (1-18:1, 2-18:1) [lipid particle]
   Genes: TGL4 [YKR089C]

499. TAG lipase (1-18:1, 2-18:1, 3-16:0), lipid particle (No3)
   2.2584e-05 prot_P40308 [cytoplasm] + pmet_r_3292 [lipid particle] => H+ [lipid particle] + palmitate [lipid particle] + diglyceride (1-18:1, 2-18:1) [lipid particle]
   Genes: TGL3 [YMR313C]

500. TAG lipase (1-18:1, 2-18:1, 3-16:0), lipid particle (No4)
   2.2584e-05 prot_Q12043 [cytoplasm] + pmet_r_3292 [lipid particle] => H+ [lipid particle] + palmitate [lipid particle] + diglyceride (1-18:1, 2-18:1) [lipid particle]
   Genes: TGL5 [YOR081C]

501. TAG lipase (1-18:1, 2-18:1, 3-16:1), lipid particle (arm)
   triglyceride (1-18:1, 2-18:1, 3-16:1) + H2O => pmet_r_3293  (lipid particle)
   Genes: LDH1 [YBR204C] or TGL4 [YKR089C] or TGL3 [YMR313C] or TGL5 [YOR081C]

502. TAG lipase (1-18:1, 2-18:1, 3-16:1), lipid particle (No1)
   2.2584e-05 prot_P38139 [cytoplasm] + pmet_r_3293 [lipid particle] => H+ [lipid particle] + palmitoleate [lipid particle] + diglyceride (1-18:1, 2-18:1) [lipid particle]
   Genes: LDH1 [YBR204C]

503. TAG lipase (1-18:1, 2-18:1, 3-16:1), lipid particle (No2)
   2.2584e-05 prot_P36165 [cytoplasm] + pmet_r_3293 [lipid particle] => H+ [lipid particle] + palmitoleate [lipid particle] + diglyceride (1-18:1, 2-18:1) [lipid particle]
   Genes: TGL4 [YKR089C]

504. TAG lipase (1-18:1, 2-18:1, 3-16:1), lipid particle (No3)
   2.2584e-05 prot_P40308 [cytoplasm] + pmet_r_3293 [lipid particle] => H+ [lipid particle] + palmitoleate [lipid particle] + diglyceride (1-18:1, 2-18:1) [lipid particle]
   Genes: TGL3 [YMR313C]

505. TAG lipase (1-18:1, 2-18:1, 3-16:1), lipid particle (No4)
   2.2584e-05 prot_Q12043 [cytoplasm] + pmet_r_3293 [lipid particle] => H+ [lipid particle] + palmitoleate [lipid particle] + diglyceride (1-18:1, 2-18:1) [lipid particle]
   Genes: TGL5 [YOR081C]

506. TAG lipase (1-18:1, 2-18:1, 3-18:0), lipid particle (arm)
   triglyceride (1-18:1, 2-18:1, 3-18:0) + H2O => pmet_r_3294  (lipid particle)
   Genes: LDH1 [YBR204C] or TGL4 [YKR089C] or TGL3 [YMR313C] or TGL5 [YOR081C]